One subsystem of SRR9221975.asm1 (Gibbons-Lab/2021_microbiome_course_data), a genome-scale metabolic model of an organism or community that the file does not name: 3 reactions and 5 genes.
The model file names no subsystems; reactions are grouped by the subsystem or pathway that their identifiers have in BiGG, VMH, KEGG or MetaCyc, so a group may be only a fragment of its pathway.

1. Enoyl CoA hydratase  bacterial, EC 4.2.1.17
   2-Methylprop-2-enoyl-CoA + H2O + H+ <-> S 3 Hydroxyisobutyryl CoA C25H38N7O18P3S  (cytosol)

2. 3 hydroxyacyl CoA dehydrogenase
   3-Hydroxy-2-methylpropanoate + NAD+ -> H+ + S Methylmalonate semialdehyde + NADH  (cytosol)

3. B-ketoacyl synthetase (n-C14:0), EC 2.3.1.41
   Acetyl-CoA + 17 H+ + 6 Malonyl CoA + 12 NADPH -> 6 CO2 + 7 CoA + 5 H2O + 12 NADP+ + Tetradecanoate (n-C14:0)  (cytosol)
   Genes: (k79_132_112 and k79_132_114 and k79_132_115 and k79_132_116) or (k79_132_112 and k79_132_114 and k79_132_115 and k79_132_116 and k79_132_117)

Genes: k79_132_112, k79_132_114, k79_132_115, k79_132_116, k79_132_117

Subsystem: Lipids